One subsystem of Model Exported from COBRA Toolbox (hongzhonglu/yeast_GEM_multi_omics_analysis), a genome-scale metabolic model of Saccharomyces cerevisiae S288C: 32 reactions and 4 genes.

- ADP (s_0399) + ATP (s_0434) + H+ (s_0801) => ADP (s_0394) + ATP (s_0439) + H+ (s_0794) in the cytoplasm. ADP/ATP transporter, encoded by ANT1.
- AMP (s_0426) + ATP (s_0434) + H+ (s_0801) => AMP (s_0423) + ATP (s_0439) + H+ (s_0794) in the cytoplasm. AMP/ATP transporter, encoded by ANT1.
- stearate (s_1449) <=> stearate (s_1451) in the cytoplasm. octadecanoate (n-C18:0) transport, encoded by PXA2 and PXA1.
- 4-hydroxy-2-oxoglutarate (s_0282) <=> 4-hydroxy-2-oxoglutarate (s_0284) in the cytoplasm. 4-hydroxy-2-oxoglutarate transport, no gene assigned.
- O-acetylcarnitine (s_1237) => O-acetylcarnitine (s_1235) in the cytoplasm. acetylcarnitine transport, no gene assigned.
- 2-oxoglutarate (s_0180) <=> 2-oxoglutarate (s_0184) in the cytoplasm. AKG transporter, peroxisome, no gene assigned.
- L-aspartate (s_0973) + L-glutamate (s_0995) <=> L-aspartate (s_0976) + L-glutamate (s_0991) in the cytoplasm. aspartate-glutamate transporter, no gene assigned.
- (R)-carnitine (s_0021) => (R)-carnitine (s_0024) in the cytoplasm. carnitine transport, no gene assigned.
- (R)-carnitine (s_0021) + O-acetylcarnitine (s_1237) => (R)-carnitine (s_0024) + O-acetylcarnitine (s_1235) in the cytoplasm. carnitine-acetylcarnitine carrier, no gene assigned.
- CO2 (s_0456) <=> CO2 (s_0462) in the cytoplasm. CO2 transport, no gene assigned.
- CoA (s_0534) <=> CoA (s_0529) in the cytoplasm. coenzyme A transport, no gene assigned.
- diphosphate (s_0633) <=> diphosphate (s_0638) in the cytoplasm. diphosphate transport, no gene assigned.
- decanoate (s_0595) <=> decanoate (s_0600) in the cytoplasm. fatty acid transport, encoded by FAT1.
- palmitoleate (s_1293) <=> palmitoleate (s_1298) in the cytoplasm. fatty acid transport, encoded by FAT1.
- octanoate (s_1248) <=> octanoate (s_1253) in the cytoplasm. fatty acid transport, no gene assigned.
- glyoxylate (s_0779) <=> glyoxylate (s_0781) in the cytoplasm. glyoxylate transport, no gene assigned.
- H+ (s_0794) <=> H+ (s_0801) in the cytoplasm. H+ diffusion, no gene assigned.
- erythro-4-hydroxy-L-glutamic acid (s_0677) <=> erythro-4-hydroxy-L-glutamic acid (s_0679) in the cytoplasm. L-erythro-4-hydroxyglutamate transport, no gene assigned.
- NMN (s_1224) <=> NMN (s_1228) in the cytoplasm. NMN transport, no gene assigned.
- oxygen (s_1275) <=> oxygen (s_1279) in the cytoplasm. O2 transport, no gene assigned.
- TRX1 disulphide (s_1620) <=> TRX1 disulphide (s_1623) in the cytoplasm. oxidized thioredoxin transport, no gene assigned.
- TRX1 (s_1616) <=> TRX1 (s_1619) in the cytoplasm. reduced thioredoxin transport, no gene assigned.
- L-tyrosine (s_1051) <=> L-tyrosine (s_1054) in the cytoplasm. tyrosine transport, no gene assigned.
- H2O (s_0803) <=> H2O (s_0809) in the cytoplasm. water diffusion, no gene assigned.
- ATP + H2O + icosanoyl-CoA => ADP + H+ + phosphate + icosanoyl-CoA in the cytoplasm. fatty acyl-CoA transport via ABC system (C20:0), encoded by PXA2 and PXA1.
- butyrate (s_2828) <=> butyrate (s_2882) in the cytoplasm. butyrate (n-C4:0) transport, cytoplasm-peroxisome, no gene assigned.
- hexanoate (s_2829) <=> hexanoate (s_2883) in the cytoplasm. hexanoate (n-C6:0) transport, cytoplasm-peroxisome, no gene assigned.
- 3-(4-hydroxyphenyl)pyruvate (s_0204) + H+ (s_0794) <=> 3-(4-hydroxyphenyl)pyruvate (s_0206) + H+ (s_0801) in the cytoplasm. 3-(4-hydroxyphenyl)pyruvate transport, no gene assigned.
- propionate (s_4251) <=> propionate (s_4250) in the cytoplasm. propionate transport, cytosol, no gene assigned. added for FA ester pathways (PR #190)
- citrate (s_0522) + isocitrate (s_0942) <=> citrate (s_0525) + isocitrate (s_0940) in the cytoplasm. citrate/isocitrate antiport, no gene assigned.
- (S)-malate (s_0066) + citrate (s_0525) <=> (S)-malate (s_0069) + citrate (s_0522) in the cytoplasm. citrate/malate antiport, no gene assigned.
- (S)-malate (s_0069) + oxaloacetate (s_1271) <=> (S)-malate (s_0066) + oxaloacetate (s_1274) in the cytoplasm. malate/oxaloacetate shuttle, no gene assigned.

Subsystem: Transport [c, p]